Path2Models BMID000000141948: Biosynthesis of unsaturated fatty acids
Organism: Methylovorus sp. (strain SIP3-4)
10 reactions and 13 genes.
The model assigns no subsystems; reactions are grouped by the KEGG pathway of their KEGG reaction, so a group may be only a fragment of its pathway. Arrows are two-way because the pipeline did not curate directions.

- H(+) + NADH(2-) + (2E)-Octadecenoyl-[acp] <-> Octadecanoyl-[acyl-carrier protein] + NAD(+) in the intracellular. R07765 (EC 1.3.1.93), encoded by Msip34_1456. KEGG R07765.
- Oleoyl-[acyl-carrier protein] + 2 H2O + an oxidized electron acceptor <-> Octadecanoyl-[acyl-carrier protein] + AH2 + dioxygen in the intracellular. Acyl-[acyl-carrier-protein],hydrogen-donor:oxygen oxidoreductase (EC 1.14.19.2), encoded by Msip34_0333 or Msip34_1302. KEGG R03370.
- 2 H(+) + 2 ferrocytochrome b5 + stearoyl-CoA(4-) + dioxygen <-> 2 ferricytochrome b5 + 2 H2O + oleoyl-CoA(4-) in the intracellular. steroyl-CoA,hydrogen-donor:oxygen oxidoreductase (EC 1.14.19.1), encoded by Msip34_0333 or Msip34_1302 or MetaCyc_GHXQ_347_MONOMER or MetaCyc_GHXQ_1336_MONOMER. KEGG R02222.
- H2O + oleoyl-CoA(4-) <-> H(+) + CoA + oleate in the intracellular. Oleoyl-CoA hydrolase (EC 3.1.2.-, 3.1.2.2, 3.1.2.20), encoded by Msip34_1746. KEGG R08176.
- H2O + (2E)-Octadecenoyl-[acp] <-> 3-Hydroxyoctadecanoyl-[acp] in the intracellular. R07764 (EC 4.2.1.134), encoded by Msip34_1400. KEGG R07764.
- H(+) + 3-Oxostearoyl-[acp] + NADPH <-> 3-Hydroxyoctadecanoyl-[acp] + NADP(+) in the intracellular. R07763 (EC 1.1.1.100), encoded by Msip34_1386 or Msip34_1415 or Msip34_2478. KEGG R07763.
- H(+) + 3-oxooctadecanoyl-CoA(4-) + NADPH <-> 3-hydroxyoctadecanoyl-CoA(4-) + NADP(+) in the intracellular. R07759 (EC 1.1.1.-, 1.1.1.211, 1.1.1.330), encoded by Msip34_1386 or Msip34_1415 or Msip34_2478. KEGG R07759.
- CO(2) + 3-Oxostearoyl-[acp] + holo-[acyl-carrier protein] <-> carboxyacetyl-[acyl-carrier protein] + palmitoyl-[acyl-carrier protein] in the intracellular. R07762 (EC 2.3.1.179, 2.3.1.199, 2.3.1.41), encoded by Msip34_1200 or Msip34_1384 or Msip34_0872. KEGG R07762.
- H2O + stearoyl-CoA(4-) <-> H(+) + CoA + stearate in the intracellular. Stearoyl-CoA hydrolase (EC 3.1.2.2, 3.1.2.20), encoded by Msip34_1746. KEGG R08174.
- H2O + palmitoyl-CoA <-> H(+) + palmitate + CoA in the intracellular. Palmitoyl-CoA hydrolase (EC 3.1.2.2, 3.1.2.22), encoded by Msip34_1746. KEGG R01274.